UTI89 (PaulineGHG/aucomana): phytate degradation I
Organism: an organism or community that the file does not name
3 reactions and 3 genes.

reaction | equation | compartment | EC | gene rule | PMID
RXN-10942 | phytate + H2O -> D-myo-inositol (1,2,3,5,6) pentakisphosphate + phosphate | cytosol | - | UTI89_C1049 | -
inositol monophosphatase | 1D-myo-inositol 2-monophosphate + H2O -> myo-inositol + phosphate | cytosol | - | (UTI89_C2855) or (UTI89_C1065) | -
inositol monophosphatase | H2O + 1D-myo-inositol 1-monophosphate -> myo-inositol + phosphate | cytosol | - | (UTI89_C2855) or (UTI89_C1065) | -